SRR9222262.asm1 (Gibbons-Lab/2021_microbiome_course_data): Inositol phosphate metabolism
Organism: an organism or community that the file does not name
3 reactions and 2 genes.
The model file names no subsystems; reactions are grouped by the subsystem or pathway that their identifiers have in BiGG, VMH, KEGG or MetaCyc, so a group may be only a fragment of its pathway.

1. Myo Inositol 1 phosphate synthase (MI1PS), EC 5.5.1.4
   D-Glucose 6-phosphate → 1D-myo-Inositol 1-phosphate  (cytosol)

2. 1D-myo-inositol-3-phosphate lyase (isomerizing) (MI3PS), EC 5.5.1.4
   D-Glucose 6-phosphate ⇌ 1D-myo-Inositol 3-phosphate  (cytosol)

3. 1D-myo-Inositol 3-phosphate phosphohydrolase (MI3PP), EC 3.1.3.25
   H2O + 1D-myo-Inositol 3-phosphate → Myo-Inositol + Phosphate  (cytosol)
   Genes: k141_39_37 or k141_74_505